One subsystem of AGORA2 Lachnospiraceae bacterium 7 1 58FAA, a genome-scale metabolic model of Lachnospiraceae bacterium 7 1 58FAA, version 2.01: 122 reactions and 135 genes (part 2 of 2).
Reactions are grouped by the subsystem they have in other AGORA2 strains.

52. Glycyl-L-methionine transport via ABC system
   ATP [cytoplasm] + Glycyl-L-methionine [extracellular] + H2O [cytoplasm] → ADP [cytoplasm] + Glycyl-L-methionine [cytoplasm] + H+ [cytoplasm] + phosphate [cytoplasm]
   Genes: HMPREF0995_RS06825 or HMPREF0995_RS06420 or HMPREF0995_RS22075 or HMPREF0995_RS06685 or HMPREF0995_RS17520 or HMPREF0995_RS11720 or HMPREF0995_RS30275 or HMPREF0995_RS17530 or HMPREF0995_RS06675 or HMPREF0995_RS18400 or HMPREF0995_RS06815 or HMPREF0995_RS11725 or HMPREF0995_RS06680 or HMPREF0995_RS17525 or HMPREF0995_RS21130 or HMPREF0995_RS06400 or HMPREF0995_RS06590 or HMPREF0995_RS21635 or HMPREF0995_RS11740 or HMPREF0995_RS06795 or HMPREF0995_RS06405 or HMPREF0995_RS13515 or HMPREF0995_RS26385 or HMPREF0995_RS29290 or HMPREF0995_RS21140 or HMPREF0995_RS06805 or HMPREF0995_RS17515 or HMPREF0995_RS18405 or HMPREF0995_RS06800
   MetaNetX MNXR66730

53. Glycyl-L-phenylalanine transport via ABC system
   ATP [cytoplasm] + Glycylphenylalanine [extracellular] + H2O [cytoplasm] → ADP [cytoplasm] + Glycylphenylalanine [cytoplasm] + H+ [cytoplasm] + phosphate [cytoplasm]
   Genes: HMPREF0995_RS30275 or HMPREF0995_RS06420 or HMPREF0995_RS22075 or HMPREF0995_RS17520 or HMPREF0995_RS06685 or HMPREF0995_RS11720 or HMPREF0995_RS06825 or HMPREF0995_RS17530 or HMPREF0995_RS06675 or HMPREF0995_RS18400 or HMPREF0995_RS06815 or HMPREF0995_RS06680 or HMPREF0995_RS06400 or HMPREF0995_RS21130 or HMPREF0995_RS17525 or HMPREF0995_RS11725 or HMPREF0995_RS06590 or HMPREF0995_RS21635 or HMPREF0995_RS11740 or HMPREF0995_RS06800 or HMPREF0995_RS18405 or HMPREF0995_RS21140 or HMPREF0995_RS06805 or HMPREF0995_RS17515 or HMPREF0995_RS13515 or HMPREF0995_RS26385 or HMPREF0995_RS29290 or HMPREF0995_RS06405 or HMPREF0995_RS06795
   MetaNetX MNXR29610

54. Glycyl-L-proline transport via ABC system
   ATP [cytoplasm] + Glycylproline [extracellular] + H2O [cytoplasm] → ADP [cytoplasm] + Glycylproline [cytoplasm] + H+ [cytoplasm] + phosphate [cytoplasm]
   Genes: HMPREF0995_RS17520 or HMPREF0995_RS11720 or HMPREF0995_RS06685 or HMPREF0995_RS06420 or HMPREF0995_RS22075 or HMPREF0995_RS30275 or HMPREF0995_RS06825 or HMPREF0995_RS06675 or HMPREF0995_RS17530 or HMPREF0995_RS18400 or HMPREF0995_RS06815 or HMPREF0995_RS06680 or HMPREF0995_RS06400 or HMPREF0995_RS21130 or HMPREF0995_RS17525 or HMPREF0995_RS11725 or HMPREF0995_RS06590 or HMPREF0995_RS11740 or HMPREF0995_RS21635 or HMPREF0995_RS18405 or HMPREF0995_RS21140 or HMPREF0995_RS06805 or HMPREF0995_RS17515 or HMPREF0995_RS06800 or HMPREF0995_RS06795 or HMPREF0995_RS13515 or HMPREF0995_RS29290 or HMPREF0995_RS26385 or HMPREF0995_RS06405
   MetaNetX MNXR27780

55. Glycyl-L-tyrosine transport via ABC system
   ATP [cytoplasm] + Glycyl-L-tyrosine [extracellular] + H2O [cytoplasm] → ADP [cytoplasm] + Glycyl-L-tyrosine [cytoplasm] + H+ [cytoplasm] + phosphate [cytoplasm]
   Genes: HMPREF0995_RS06825 or HMPREF0995_RS06420 or HMPREF0995_RS22075 or HMPREF0995_RS06685 or HMPREF0995_RS17520 or HMPREF0995_RS11720 or HMPREF0995_RS30275 or HMPREF0995_RS17530 or HMPREF0995_RS06675 or HMPREF0995_RS06815 or HMPREF0995_RS18400 or HMPREF0995_RS11725 or HMPREF0995_RS06680 or HMPREF0995_RS06400 or HMPREF0995_RS21130 or HMPREF0995_RS17525 or HMPREF0995_RS11740 or HMPREF0995_RS21635 or HMPREF0995_RS06590 or HMPREF0995_RS18405 or HMPREF0995_RS06805 or HMPREF0995_RS17515 or HMPREF0995_RS21140 or HMPREF0995_RS06800 or HMPREF0995_RS06795 or HMPREF0995_RS26385 or HMPREF0995_RS29290 or HMPREF0995_RS13515 or HMPREF0995_RS06405
   MetaNetX MNXR29611

56. H2O Transport via Diffusion
   H2O [extracellular] ⇌ H2O [cytoplasm]
   MetaNetX MNXR98641

57. Heme transport via ABC system, EC 3.6.3.41
   ATP [cytoplasm] + H2O [cytoplasm] + Protoheme [extracellular] → ADP [cytoplasm] + H+ [cytoplasm] + Protoheme [cytoplasm] + phosphate [cytoplasm]
   MetaNetX MNXR76153

58. hexanesulfonate transport via ABC system
   ATP [cytoplasm] + H2O [cytoplasm] + hexanesulfonate [extracellular] → ADP [cytoplasm] + H+ [cytoplasm] + hexanesulfonate [cytoplasm] + phosphate [cytoplasm]
   Genes: HMPREF0995_RS03855 and HMPREF0995_RS03305 and unknown gene
   MetaNetX MNXR79916

59. Mercury (Hg+2) ABC transporter
   ATP [cytoplasm] + H2O [cytoplasm] + Hg2+ [cytoplasm] → ADP [cytoplasm] + H+ [cytoplasm] + Hg2+ [extracellular] + phosphate [cytoplasm]
   Genes: HMPREF0995_RS27630 or HMPREF0995_RS28520 or HMPREF0995_RS04070 or HMPREF0995_RS00490 or HMPREF0995_RS16245 or HMPREF0995_RS30455 or HMPREF0995_RS20155
   MetaNetX MNXR2956

60. Hypoxanthine Transport
   Hypoxanthine [extracellular] ⇌ Hypoxanthine [cytoplasm]
   Genes: HMPREF0995_RS14745
   MetaNetX MNXR100749

61. L-isoleucine transport via ABC system
   ATP [cytoplasm] + H2O [cytoplasm] + L-isoleucine [extracellular] → ADP [cytoplasm] + H+ [cytoplasm] + L-isoleucine [cytoplasm] + phosphate [cytoplasm]
   Genes: HMPREF0995_RS03720 or HMPREF0995_RS03740 or HMPREF0995_RS03730 or HMPREF0995_RS03725 or HMPREF0995_RS03735
   MetaNetX MNXR3094

62. L-isoleucine reversible transport via proton symport
   H+ [extracellular] + L-isoleucine [extracellular] ⇌ H+ [cytoplasm] + L-isoleucine [cytoplasm]
   Genes: HMPREF0995_RS15355 or HMPREF0995_RS03635 or HMPREF0995_RS03640
   MetaNetX MNXR3095

63. Indole transport via proton symport, reversible
   H+ [extracellular] + Indole [extracellular] ⇌ H+ [cytoplasm] + Indole [cytoplasm]
   MetaNetX MNXR3104

64. isethionate transport via ABC system
   ATP [cytoplasm] + H2O [cytoplasm] + Isethionic acid [extracellular] → ADP [cytoplasm] + H+ [cytoplasm] + Isethionic acid [cytoplasm] + phosphate [cytoplasm]
   Genes: HMPREF0995_RS03855 and HMPREF0995_RS03305 and unknown gene
   MetaNetX MNXR3136

65. L-cysteate transport via ABC system
   L-cysteate(1-) [extracellular] + ATP [cytoplasm] + H2O [cytoplasm] → L-cysteate(1-) [cytoplasm] + ADP [cytoplasm] + H+ [cytoplasm] + phosphate [cytoplasm]
   Genes: unknown gene and HMPREF0995_RS03305 and HMPREF0995_RS03855
   MetaNetX MNXR27800

66. L-leucine transport via ABC system
   ATP [cytoplasm] + H2O [cytoplasm] + L-leucine [extracellular] → ADP [cytoplasm] + H+ [cytoplasm] + L-leucine [cytoplasm] + phosphate [cytoplasm]
   Genes: HMPREF0995_RS03720 or HMPREF0995_RS03740 or HMPREF0995_RS03730 or HMPREF0995_RS03725 or HMPREF0995_RS03735
   MetaNetX MNXR3222

67. L-leucine reversible transport via proton symport
   H+ [extracellular] + L-leucine [extracellular] ⇌ H+ [cytoplasm] + L-leucine [cytoplasm]
   Genes: HMPREF0995_RS15355 or HMPREF0995_RS03635 or HMPREF0995_RS03640
   MetaNetX MNXR3223

68. maltohexaose transport via ABC system
   ATP [cytoplasm] + H2O [cytoplasm] + Maltohexaose [extracellular] → ADP [cytoplasm] + H+ [cytoplasm] + Maltohexaose [cytoplasm] + phosphate [cytoplasm]
   Genes: HMPREF0995_RS04415
   MetaNetX MNXR55687

69. Maltotriose transport via ABC system, EC 3.6.3
   ATP [cytoplasm] + H2O [cytoplasm] + maltotriose [extracellular] → ADP [cytoplasm] + H+ [cytoplasm] + maltotriose [cytoplasm] + phosphate [cytoplasm]
   Genes: unknown gene and HMPREF0995_RS04415 and unknown genes
   MetaNetX MNXR55689

70. maltose transport via ABC system, EC 3.6.3.19
   ATP [cytoplasm] + H2O [cytoplasm] + Maltose [extracellular] → ADP [cytoplasm] + H+ [cytoplasm] + Maltose [cytoplasm] + phosphate [cytoplasm]
   Genes: HMPREF0995_RS04415 or HMPREF0995_RS07705 or HMPREF0995_RS18995
   MetaNetX MNXR3403

71. L-methionyl-L-alanine transport via ABC system
   ATP [cytoplasm] + H2O [cytoplasm] + L-methionyl-L-alanine [extracellular] → ADP [cytoplasm] + H+ [cytoplasm] + L-methionyl-L-alanine [cytoplasm] + phosphate [cytoplasm]
   Genes: HMPREF0995_RS30275 or HMPREF0995_RS17520 or HMPREF0995_RS11720 or HMPREF0995_RS06685 or HMPREF0995_RS22075 or HMPREF0995_RS06420 or HMPREF0995_RS06825 or HMPREF0995_RS06815 or HMPREF0995_RS18400 or HMPREF0995_RS17530 or HMPREF0995_RS06675 or HMPREF0995_RS21130 or HMPREF0995_RS06400 or HMPREF0995_RS17525 or HMPREF0995_RS06680 or HMPREF0995_RS11725 or HMPREF0995_RS06590 or HMPREF0995_RS21635 or HMPREF0995_RS11740 or HMPREF0995_RS06795 or HMPREF0995_RS13515 or HMPREF0995_RS26385 or HMPREF0995_RS29290 or HMPREF0995_RS06405 or HMPREF0995_RS18405 or HMPREF0995_RS21140 or HMPREF0995_RS17515 or HMPREF0995_RS06805 or HMPREF0995_RS06800
   MetaNetX MNXR79907

72. D-methionine transport via ABC system
   ATP [cytoplasm] + H2O [cytoplasm] + D-Methionine [extracellular] → ADP [cytoplasm] + H+ [cytoplasm] + D-Methionine [cytoplasm] + phosphate [cytoplasm]
   Genes: (HMPREF0995_RS00560 or HMPREF0995_RS05210) and unknown gene and (HMPREF0995_RS00555 or HMPREF0995_RS05200)
   MetaNetX MNXR3489

73. L-methionine S-oxide transport via ABC system
   ATP [cytoplasm] + H2O [cytoplasm] + L-Methionine Sulfoxide [extracellular] → ADP [cytoplasm] + H+ [cytoplasm] + L-Methionine Sulfoxide [cytoplasm] + phosphate [cytoplasm]
   Genes: (HMPREF0995_RS05210 or HMPREF0995_RS00560) and unknown gene and (HMPREF0995_RS00555 or HMPREF0995_RS05200)
   MetaNetX MNXR3496

74. L-methionine R-oxide transport via ABC system
   ATP [cytoplasm] + H2O [cytoplasm] + L-methionine-R-sulfoxide [extracellular] → ADP [cytoplasm] + H+ [cytoplasm] + L-methionine-R-sulfoxide [cytoplasm] + phosphate [cytoplasm]
   Genes: (HMPREF0995_RS00555 or HMPREF0995_RS05200) and unknown gene and (HMPREF0995_RS00560 or HMPREF0995_RS05210)
   MetaNetX MNXR27805

75. L-methionine transport via ABC system
   ATP [cytoplasm] + H2O [cytoplasm] + L-methionine [extracellular] → ADP [cytoplasm] + H+ [cytoplasm] + L-methionine [cytoplasm] + phosphate [cytoplasm]
   Genes: (HMPREF0995_RS00555 or HMPREF0995_RS05200) and (HMPREF0995_RS05210 or HMPREF0995_RS00560) and unknown gene
   MetaNetX MNXR3503

76. Menaquinone secretion (menaquinone 7)
   Menaquinone 7 [extracellular] → Menaquinone 7 [cytoplasm]
   MetaNetX MNXR80882

77. manganese transport in via proton symport
   H+ [extracellular] + Mn2+ [extracellular] → H+ [cytoplasm] + Mn2+ [cytoplasm]
   MetaNetX MNXR69476

78. MOPS transport via ABC system
   ATP [cytoplasm] + H2O [cytoplasm] + 3-(n-Morpholino)Propanesulfonic Acid [extracellular] → ADP [cytoplasm] + H+ [cytoplasm] + 3-(n-Morpholino)Propanesulfonic Acid [cytoplasm] + phosphate [cytoplasm]
   Genes: HMPREF0995_RS03305 and unknown gene and HMPREF0995_RS03855
   MetaNetX MNXR79918

79. methanesulfonate transport via ABC system (periplasm)
   ATP [cytoplasm] + H2O [cytoplasm] + methanesulfonate [extracellular] → ADP [cytoplasm] + H+ [cytoplasm] + methanesulfonate [cytoplasm] + phosphate [cytoplasm]
   Genes: HMPREF0995_RS03855 and unknown gene and HMPREF0995_RS03305
   MetaNetX MNXR3635

80. Sodium Proton Antiporter (H:Na Is 1:1)
   H+ [extracellular] + Sodium [cytoplasm] ⇌ H+ [cytoplasm] + Sodium [extracellular]
   Genes: HMPREF0995_RS19880 or HMPREF0995_RS14025 or HMPREF0995_RS14020 or HMPREF0995_RS10375 or HMPREF0995_RS11780 or ((HMPREF0995_RS10375 or HMPREF0995_RS11780 or HMPREF0995_RS19880 or HMPREF0995_RS14020 or HMPREF0995_RS14025) and unknown gene)
   MetaNetX MNXR101803

81. Transport of Ammonium ion, EC 3.2.1.18
   Ammonium [extracellular] ⇌ Ammonium [cytoplasm]
   MetaNetX MNXR82602

82. NMN permease
   NMN [extracellular] → NMN [cytoplasm]
   MetaNetX MNXR3830

83. nitrate transport via ABC system
   ATP [cytoplasm] + H2O [cytoplasm] + Nitrate [extracellular] → ADP [cytoplasm] + H+ [cytoplasm] + Nitrate [cytoplasm] + phosphate [cytoplasm]
   Genes: HMPREF0995_RS16220 or HMPREF0995_RS05260 or HMPREF0995_RS16195
   MetaNetX MNXR19979

84. O2 transport in via diffusion
   O2 [extracellular] → O2 [cytoplasm]

85. Octadecanoate transport via proton symport
   H+ [extracellular] + octadecanoate (n-C18:0) [extracellular] → H+ [cytoplasm] + octadecanoate (n-C18:0) [cytoplasm]
   MetaNetX MNXR3943

86. Lead (Pb+2) ABC transporter
   ATP [cytoplasm] + H2O [cytoplasm] + Lead [cytoplasm] → ADP [cytoplasm] + H+ [cytoplasm] + Lead [extracellular] + phosphate [cytoplasm]
   Genes: HMPREF0995_RS16245 or HMPREF0995_RS30455 or HMPREF0995_RS20155 or HMPREF0995_RS04070 or HMPREF0995_RS00490 or HMPREF0995_RS28520 or HMPREF0995_RS27630
   MetaNetX MNXR94339

87. L-phenylalanine reversible transport via proton symport
   H+ [extracellular] + L-phenylalanine [extracellular] ⇌ H+ [cytoplasm] + L-phenylalanine [cytoplasm]
   MetaNetX MNXR29122

88. phosphate transport via ABC system, EC 3.6.3.27
   ATP [cytoplasm] + H2O [cytoplasm] + phosphate [extracellular] → ADP [cytoplasm] + H+ [cytoplasm] + 2 phosphate [cytoplasm]
   Genes: HMPREF0995_RS14320 and (HMPREF0995_RS14325 or HMPREF0995_RS17230) and HMPREF0995_RS14315 and (HMPREF0995_RS20280 or HMPREF0995_RS14330)
   MetaNetX MNXR4293

89. PIt6b irreversible
   H+ [extracellular] + phosphate [extracellular] → H+ [cytoplasm] + phosphate [cytoplasm]
   Genes: HMPREF0995_RS18985

90. PIt7ir
   3 Sodium [extracellular] + phosphate [extracellular] → 3 Sodium [cytoplasm] + phosphate [cytoplasm]
   Genes: HMPREF0995_RS24585 or HMPREF0995_RS19080

91. Pantothenate sodium symporter
   Sodium [extracellular] + (R)-Pantothenate [extracellular] → Sodium [cytoplasm] + (R)-Pantothenate [cytoplasm]
   MetaNetX MNXR103054

92. Diphosphate export via proton symport
   H+ [cytoplasm] + Diphosphate [cytoplasm] → H+ [extracellular] + Diphosphate [extracellular]
   Genes: HMPREF0995_RS18985
   MetaNetX MNXR29077

93. L-proline transport via ABC system
   ATP [cytoplasm] + H2O [cytoplasm] + L-proline [extracellular] → ADP [cytoplasm] + H+ [cytoplasm] + phosphate [cytoplasm] + L-proline [cytoplasm]
   Genes: HMPREF0995_RS16180 or HMPREF0995_RS12940 or HMPREF0995_RS01360 or HMPREF0995_RS01355 or HMPREF0995_RS12950
   MetaNetX MNXR4453

94. Putrescine-ABC transport, EC 3.6.3.31
   ATP [cytoplasm] + H2O [cytoplasm] + Putrescine [extracellular] → ADP [cytoplasm] + H+ [cytoplasm] + phosphate [cytoplasm] + Putrescine [cytoplasm]
   Genes: unknown gene and HMPREF0995_RS00855 and HMPREF0995_RS00860 and unknown gene and HMPREF0995_RS00865 and unknown gene and HMPREF0995_RS00850
   MetaNetX MNXR29076

95. riboflavin transport in via proton symport reversible
   H+ [extracellular] + Riboflavin [extracellular] ⇌ H+ [cytoplasm] + Riboflavin [cytoplasm]
   Genes: HMPREF0995_RS18805 or HMPREF0995_RS06295
   MetaNetX MNXR4624

96. sulfate transport in via proton symport
   H+ [extracellular] + sulfate [extracellular] ⇌ H+ [cytoplasm] + sulfate [cytoplasm]
   MetaNetX MNXR4870

97. spermidine transport via ABC system, EC 3.6.3.31
   ATP [cytoplasm] + H2O [cytoplasm] + Spermidine [extracellular] → ADP [cytoplasm] + H+ [cytoplasm] + phosphate [cytoplasm] + Spermidine [cytoplasm]
   Genes: HMPREF0995_RS00855 and HMPREF0995_RS00860 and unknown gene and HMPREF0995_RS00850 and unknown gene and HMPREF0995_RS00865 and unknown gene
   MetaNetX MNXR29075

98. succinate transport via proton symport
   H+ [extracellular] + Succinate [extracellular] ⇌ H+ [cytoplasm] + Succinate [cytoplasm]
   MetaNetX MNXR4949

99. sulfoacetate transport via ABC system
   ATP [cytoplasm] + H2O [cytoplasm] + sulfoacetate [extracellular] → ADP [cytoplasm] + H+ [cytoplasm] + phosphate [cytoplasm] + sulfoacetate [cytoplasm]
   Genes: HMPREF0995_RS03855 and HMPREF0995_RS03305 and unknown gene
   MetaNetX MNXR4964

100. taurine transport via ABC system, EC 3.6.3.36
   ATP [cytoplasm] + H2O [cytoplasm] + Taurine [extracellular] → ADP [cytoplasm] + H+ [cytoplasm] + phosphate [cytoplasm] + Taurine [cytoplasm]
   Genes: (HMPREF0995_RS03305 and unknown gene and HMPREF0995_RS03855) or HMPREF0995_RS05260 or HMPREF0995_RS16220 or HMPREF0995_RS16195
   MetaNetX MNXR4988

101. thiamine transport via ABC system
   ATP [cytoplasm] + H2O [cytoplasm] + Thiamin [extracellular] → ADP [cytoplasm] + H+ [cytoplasm] + phosphate [cytoplasm] + Thiamin [cytoplasm]
   Genes: HMPREF0995_RS06480 and HMPREF0995_RS06485 and unknown gene
   MetaNetX MNXR5051

102. Thiamine Transport in via Proton Antiport
   H+ [cytoplasm] + Thiamin [extracellular] ⇌ H+ [extracellular] + Thiamin [cytoplasm]
   Genes: HMPREF0995_RS10300
   MetaNetX MNXR104829

103. L-tryptophan reversible transport via proton symport
   H+ [extracellular] + L-tryptophan [extracellular] ⇌ H+ [cytoplasm] + L-tryptophan [cytoplasm]
   MetaNetX MNXR5145

104. Tetradecanoate transport via proton symport
   H+ [extracellular] + tetradecanoate (n-C14:0) [extracellular] → H+ [cytoplasm] + tetradecanoate (n-C14:0) [cytoplasm]
   MetaNetX MNXR5159

105. L-tyrosine reversible transport via proton symport
   H+ [extracellular] + L-tyrosine [extracellular] ⇌ H+ [cytoplasm] + L-tyrosine [cytoplasm]
   MetaNetX MNXR5180

106. uracil transport in via proton symport
   H+ [extracellular] + uracil [extracellular] → H+ [cytoplasm] + uracil [cytoplasm]
   Genes: HMPREF0995_RS10300 or HMPREF0995_RS05530

107. L-valine transport via ABC system
   ATP [cytoplasm] + H2O [cytoplasm] + L-valine [extracellular] → ADP [cytoplasm] + H+ [cytoplasm] + phosphate [cytoplasm] + L-valine [cytoplasm]
   Genes: HMPREF0995_RS03720 or HMPREF0995_RS03740 or HMPREF0995_RS03730 or HMPREF0995_RS03725 or HMPREF0995_RS03735
   MetaNetX MNXR5322

108. L-valine reversible transport via proton symport
   H+ [extracellular] + L-valine [extracellular] ⇌ H+ [cytoplasm] + L-valine [cytoplasm]
   Genes: HMPREF0995_RS15355 or HMPREF0995_RS03635 or HMPREF0995_RS03640
   MetaNetX MNXR5323

109. xanthine transport in via proton symport
   H+ [extracellular] + Xanthine [extracellular] → H+ [cytoplasm] + Xanthine [cytoplasm]
   Genes: HMPREF0995_RS14200

110. zinc transport via ABC system, EC 3.6.3.5
   ATP [cytoplasm] + H2O [cytoplasm] + Zinc [extracellular] → ADP [cytoplasm] + H+ [cytoplasm] + phosphate [cytoplasm] + Zinc [cytoplasm]
   Genes: HMPREF0995_RS06740 and unknown gene and HMPREF0995_RS06730
   MetaNetX MNXR5385

111. Major Facilitator (Mfs) Tcdb:2.A.18.6.3
   L-glutamate [extracellular] + Sodium [extracellular] → L-glutamate [cytoplasm] + Sodium [cytoplasm]
   Genes: HMPREF0995_RS15415 or HMPREF0995_RS13575 or HMPREF0995_RS13555

112. Y+Lat2 Utilized Transport
   L-arginine [extracellular] + Ornithine [cytoplasm] ⇌ L-arginine [cytoplasm] + Ornithine [extracellular]
   Genes: HMPREF0995_RS00245 or HMPREF0995_RS17215 or HMPREF0995_RS13865
   MetaNetX MNXR30738

113. Major Facilitator(MFS) TCDB:2.A.1.14.6
   Chloride [extracellular] ⇌ Chloride [cytoplasm]
   MetaNetX MNXR1218

114. Copper transport via ABC system, EC 3.6.3.4
   ATP [cytoplasm] + Cu2+ [extracellular] + H2O [cytoplasm] → ADP [cytoplasm] + Cu2+ [cytoplasm] + H+ [cytoplasm] + phosphate [cytoplasm]
   Genes: HMPREF0995_RS20155 or HMPREF0995_RS30455 or HMPREF0995_RS16245 or HMPREF0995_RS00490 or HMPREF0995_RS04070 or HMPREF0995_RS27630 or HMPREF0995_RS28520
   MetaNetX MNXR19990

115. Copper export via ATPase, EC 3.6.3, 3.6.3.4
   ATP [cytoplasm] + Cu2+ [cytoplasm] + H2O [cytoplasm] → ADP [cytoplasm] + Cu2+ [extracellular] + H+ [cytoplasm] + phosphate [cytoplasm]
   Genes: HMPREF0995_RS20155 or HMPREF0995_RS16245 or HMPREF0995_RS30455 or HMPREF0995_RS28520 or HMPREF0995_RS27630 or HMPREF0995_RS00490 or HMPREF0995_RS04070
   MetaNetX MNXR19990

116. H+/K+ Gastric/Non-Gastric P-ATPase And ABC ATPase, EC 3.6.3.10, 3.6.3.12
   ATP [cytoplasm] + H2O [cytoplasm] + potassium [extracellular] → ADP [cytoplasm] + H+ [extracellular] + potassium [cytoplasm] + phosphate [cytoplasm]
   Genes: HMPREF0995_RS15625 or HMPREF0995_RS15630 or HMPREF0995_RS15620
   MetaNetX MNXR100657

117. potassium transport via uniport reversible (facilitated diffusion)
   potassium [extracellular] ⇌ potassium [cytoplasm]
   MetaNetX MNXR3189

118. potassium proton antiporter irreversible
   H+ [extracellular] + potassium [cytoplasm] → H+ [cytoplasm] + potassium [extracellular]
   Genes: HMPREF0995_RS15240 or HMPREF0995_RS00470 or HMPREF0995_RS11800 or HMPREF0995_RS12970 or HMPREF0995_RS00475 or HMPREF0995_RS15235

119. magnesium transport via ABC system, EC 3.6.3.2
   ATP [cytoplasm] + H2O [cytoplasm] + magnesium [extracellular] → ADP [cytoplasm] + H+ [cytoplasm] + magnesium [cytoplasm] + phosphate [cytoplasm]
   MetaNetX MNXR3513

120. magnesium transport in/out via permease (no H+)
   magnesium [cytoplasm] ⇌ magnesium [extracellular]
   Genes: HMPREF0995_RS05995
   MetaNetX MNXR3516

121. D-ribose transport out via ABC system
   ATP [cytoplasm] + H2O [cytoplasm] + D-ribose [cytoplasm] → ADP [cytoplasm] + H+ [cytoplasm] + phosphate [cytoplasm] + D-ribose [extracellular]
   Genes: (HMPREF0995_RS22630 or HMPREF0995_RS21000 or HMPREF0995_RS03390) and unknown gene and HMPREF0995_RS21020 and HMPREF0995_RS21005
   MetaNetX MNXR69860

122. D-ribose transport via ABC system, EC 3.6.3.17
   ATP [cytoplasm] + H2O [cytoplasm] + D-ribose [extracellular] → ADP [cytoplasm] + H+ [cytoplasm] + phosphate [cytoplasm] + D-ribose [cytoplasm]
   Genes: (HMPREF0995_RS22630 or HMPREF0995_RS21000 or HMPREF0995_RS03390) and unknown gene and HMPREF0995_RS21005 and HMPREF0995_RS21020
   MetaNetX MNXR69860

Subsystem: Transport, extracellular